Organism: Bos taurus
Category: Metabolite Pathway / Metabolic
Propagated by homology from SMP0032120

Reactions among these elements
1. Dihydroxyacetone phosphate + NADH => Glycerol 3-phosphate + NAD; enzyme: Glycerol-3-phosphate dehydrogenase [NAD(+)], cytoplasmic (GPD1)
2. Decanoyl-CoA + Glycerol 3-phosphate => Coenzyme A + LysoPA(10:0/0:0); enzyme: Glycerol-3-phosphate acyltransferase (GNPAT), glycerol-3-phosphate acyltransferase
3. LysoPA(10:0/0:0) + Isotetradecanoyl-CoA => Coenzyme A + PA(10:0/i-14:0); enzyme: 1-Acyl-sn-glycerol-3-phosphate acyltransferase (AGPAT1)
4. PA(10:0/i-14:0) + Water => DG(10:0/i-14:0/0:0) + Phosphate; enzyme: Phosphatidate phosphatase
5. DG(10:0/i-14:0/0:0) + Lauroyl-CoA => TG(10:0/i-14:0/12:0) + Coenzyme A; enzyme: Diacylglycerol O-acyltransferase

Proteins
Glycerol-3-phosphate dehydrogenase [NAD(+)], cytoplasmic (GPD1, Q5EA88)

Metabolites
Coenzyme A; Decanoyl-CoA; DG(10:0/i-14:0/0:0); Dihydroxyacetone phosphate; Glycerol 3-phosphate; Hydrogen Ion; Isotetradecanoyl-CoA; Lauroyl-CoA; LysoPA(10:0/0:0); NAD; NADH; PA(10:0/i-14:0); Phosphate; TG(10:0/i-14:0/12:0); Water

Summary
A triglyceride (TG, triacylglycerol, TAG, or triacylglyceride) is an ester derived from glycerol and three fatty acids. Triglycerides are the main constituents of body fat in humans and other animals, as well as vegetable fat. They are also present in the blood to enable the bidirectional transference of adipose fat and blood glucose from the liver, and are a major component of human skin oils. (Wikipedia) De novo biosynthesis of triglycerides is also known as the phosphatidic acid pathway, and it is mainly associated with the liver and adipose tissue. All membrane-localized enzymes are coloured dark green in the image. First, dihydroxyacetone phosphate (or glycerone phosphate) from glycolysis is used by the cytosolic enzyme glycerol-3-phosphate dehydrogenase [NAD(+)] to synthesize sn-glycerol 3-phosphate. Second, the mitochondrial outer membrane enzyme glycerol-3-phosphate acyltransferase esterifies an acyl-group to the sn-1 position of sn-glycerol 3-phosphate to form 1-acyl-sn-glycerol 3-phosphate (lysophosphatidic acid or LPA). The next three steps are localized to the endoplasmic reticulum membrane. The enzyme 1-acyl-sn-glycerol-3-phosphate acyltransferase converts LPA into phosphatidic acid (1,2-diacyl-sn-glycerol 3-phosphate) by esterifying an acyl-group to the sn-2 position of the glycerol backbone. Next, magnesium-dependent phosphatidate phosphatase catalyzes the conversion of phosphatidic acid into diacylglycerol. Last, the enzyme diacylglycerol O-acyltransferase synthesizes triacylglycerol from diacylglycerol and a fatty acyl-CoA.

References
PMID 16305752, PMID 16276094, PMID 11860120, PMID 19393038, PMID 11827942, PMID 12077321

Pathway: De Novo Triacylglycerol Biosynthesis TG(10:0/i-14:0/12:0) (SMP0158857)